1950516.0 (lanl/friendlyNets): Fatty Acid Degradation
Organism: Bacteroidales bacterium UBA3764
10 reactions and 3 genes.
The model file names no subsystems; reactions are grouped by the subsystem or pathway that their identifiers have in BiGG, VMH, KEGG or MetaCyc, so a group may be only a fragment of its pathway.

1. Octanoyl-CoA:oxygen 2-oxidoreductase, EC 1.3.3.6, 1.3.99.-, 1.3.99.13
   FAD + Octanoyl-CoA + H+ <-> FADH2 + (2E)-Octenoyl-CoA  (cytosol)
   Genes: MDA3822596.1 or MDA3822151.1

2. (S)-3-Hydroxybutanoyl-CoA:NAD+ oxidoreductase, EC 1.1.1.211, 1.1.1.35
   (S)-3-Hydroxybutyryl-CoA + NAD <-> Acetoacetyl-CoA + NADH + H+  (cytosol)
   Genes: MDA3822263.1

3. Lauroyl-CoA:(acceptor) 2,3-oxidoreductase, EC 1.3.3.6, 1.3.99.-, 1.3.99.13
   Lauroyl-CoA + FAD + H+ <-> (2E)-Dodecenoyl-CoA + FADH2  (cytosol)
   Genes: MDA3822596.1 or MDA3822151.1

4. Decanoyl-CoA:(acceptor) 2,3-oxidoreductase, EC 1.3.3.6, 1.3.99.-, 1.3.99.13
   Decanoyl-CoA + FAD + H+ <-> (2E)-Decenoyl-CoA + FADH2  (cytosol)
   Genes: MDA3822596.1 or MDA3822151.1

5. Glutaryl-CoA:(acceptor) 2,3-oxidoreductase (decarboxylating), EC 1.3.99.7
   Glutaryl-CoA + FAD + H+ -> Crotonyl-CoA + CO2 + FADH2  (cytosol)
   Genes: MDA3822151.1

6. Butanoyl-CoA:oxygen 2-oxidoreductase, EC 1.3.3.6, 1.3.8.1, 1.3.99.-
   Crotonyl-CoA + FADH2 -> FAD + H+ + Butyryl-CoA  (cytosol)
   Genes: MDA3822596.1 or MDA3822151.1

7. Tetradecanoyl-CoA:(acceptor) 2,3-oxidoreductase, EC 1.3.3.6, 1.3.99.-, 1.3.99.13
   FAD + H+ + Myristoyl-CoA <-> (2E)-Tetradecenoyl-CoA + FADH2  (cytosol)
   Genes: MDA3822151.1

8. Palmitoyl-CoA:oxygen 2-oxidoreductase, EC 1.3.3.6, 1.3.8.9, 1.3.99.-
   FAD + H+ + Palmitoyl-CoA <-> (2E)-Hexadecenoyl-CoA + FADH2  (cytosol)
   Genes: MDA3822596.1 or MDA3822151.1

9. Hexanoyl-CoA:(acceptor) 2,3-oxidoreductase, EC 1.3.3.6, 1.3.8.1, 1.3.99.-
   FAD + H+ + Hexanoyl-CoA <-> (2E)-Hexenoyl-CoA + FADH2  (cytosol)
   Genes: MDA3822596.1 or MDA3822151.1

10. Acetyl-CoA:acetyl-CoA C-acetyltransferase, EC 2.3.1.9
   2 Acetyl-CoA -> CoA + Acetoacetyl-CoA  (cytosol)